A KEGG organism pathway
Organism: Sphingobium sp. AntQ-1 (Prokaryotes > Bacteria > Alphaproteobacteria > Sphingobium)
Projected from a reference pathway through KEGG orthologs, so not all of it need apply to this organism.
Only part of this genome's gene assignments is listed here.

Interactions and regulation (reference wiring, genes placed by orthology):
* Key: -> activation, -| inhibition, => induced expression, =| repressed expression, --- binding, -+- dissociation, ..> indirect effect, -/- lost interaction, ... state change.
* dnaA => sphantq_03684 [gcrA]; dnaB
* sphantq_03684 [gcrA] => ctrA
* sphantq_03684 [gcrA] =| dnaB
* ctrA => divK; ftsQ; ftsZ; ftsA; ftsW; murG; vdcA
* divK -| rcsC_10
* rcsC_10 -> chpT (phosphorylation)
* chpT -> ctrA (phosphorylation)
* chpT -| cpdR (phosphorylation)
* the complex of clpP + clpX -| ctrA
* the complex of clpP + clpX -| cpdR

Genes:
* lon_1 (sphantq_00236): ATP-dependent Lon protease [K01338; EC 3.4.21.53]
* clpP (sphantq_03601): ATP-dependent Clp protease, protease subunit [K01358; EC 3.4.21.92]
* dnaA (sphantq_02619): chromosomal replication initiator protein [K02313]
* dnaB (sphantq_00769): replicative DNA helicase [K02314; EC 5.6.2.3]
* murG (sphantq_01057): UDP-N-acetylglucosamine--N-acetylmuramyl-(pentapeptide) pyrophosphoryl-undecaprenol N-acetylglucosamine transferase [K02563; EC 2.4.1.227]
* ftsZ (sphantq_01050): cell division protein FtsZ [K03531]
* clpX (sphantq_03600): ATP-dependent Clp protease ATP-binding subunit ClpX [K03544]
* ftsW (sphantq_01058): peptidoglycan glycosyltransferase [K03588; EC 2.4.99.28]
* ftsQ (sphantq_01052): cell division protein FtsQ [K03589]
* ftsA (sphantq_01051): cell division protein FtsA [K03590]
* sphantq_03533: hypothetical protein [K06985]
* divK (sphantq_02173): two-component system, cell cycle response regulator DivK [K11443]
* mmpA (sphantq_00911): regulator of sigma E protease [K11749; EC 3.4.24.-]
* sphantq_03684: hypothetical protein [K13583]
* ctrA (sphantq_00782): two-component system, cell cycle response regulator CtrA [K13584]
* rcsC_10 (sphantq_02304): two-component system, cell cycle sensor histidine kinase and response regulator CckA [K13587; EC 2.7.13.3]
* chpT (sphantq_03591): histidine phosphotransferase ChpT [K13588]
* cpdR (sphantq_02588): two-component system, cell cycle response regulator CpdR [K13589]
* vdcA (sphantq_01643): diguanylate cyclase [K13590; EC 2.7.7.65]

Name of this pathway: Cell cycle - Caulobacter - Sphingobium sp. AntQ-1
KEGG pathway spag04112
Class: Cellular Processes > Cell growth and death

Cell cycle progression of Caulobacter crescentus is implemented by an elaborate transcriptional regulatory network. During the life cycle, Caulobacter divides asymmetrically producing two distinct cell types with specialized development programs. The sessile stalked cell immediately initiates a new round of division cycle, whereas the motile swarmer cell remains in the G1 phase for a defined interval before differentiating into the stalked cell and entering into the S phase. The division process is centered around three master regulator proteins, DnaA, GcrA, and CtrA. DnaA and GcrA together drive the synthesis of proteins needed to complete DNA replication. CtrA controls the transcription of a diverse group of genes, which are required for essential morphological, metabolic, and cell cycle events.
